Transport in Ehrlichia chaffeensis str. Osceola
Subsystem of 1249654.3 (emmamglass/Bacterial_Pathogens_GENRE_Database), a genome-scale metabolic model of Ehrlichia chaffeensis str. Osceola. It holds 42 reactions.
The model file names no subsystems; reactions are grouped by the subsystem or pathway that their identifiers have in BiGG, VMH, KEGG or MetaCyc, so a group may be only a fragment of its pathway.

1. Dipeptide transport (met-ala)
   L-met-L-ala [extracellular] <=> L-met-L-ala [cytosol]

2. sulfate transport exchange via proton symport
   H+ [extracellular] + Sulfite [extracellular] <=> H+ [cytosol] + Sulfite [cytosol]

3. Transport of dethiobiotin, mitochondrial
   Dethiobiotin [extracellular] <=> Dethiobiotin [cytosol]

4. Cotransport of L-histidine and H+
   2 L-Histidine [extracellular] + 2 H+ [extracellular] <=> 2 H+ [cytosol] + 2 L-Histidine [cytosol]

5. Tetrathionate Reductase
   Tetrathionate [extracellular] + methymenaquinol 7 [extracellular] <=> methylmenaquinone 7 [cytosol] + 2 H2S2O3 [cytosol]

6. Sulfite Reductase (methylmenaquinone)
   Sulfite [extracellular] + 3 methymenaquinol 7 [extracellular] <=> 3 H2O [cytosol] + H2S [cytosol] + 3 methylmenaquinone 7 [cytosol]

7. Co(III) Reductase: S. oneidensis
   methymenaquinol 7 [extracellular] + 2 Co3+ [extracellular] <=> 2 H+ [cytosol] + 2 Co2+ [cytosol] + methylmenaquinone 7 [cytosol]

8. Rxnbwi-115367.Ce
   Co2+ [extracellular] + H2O [extracellular] + ATP [cytosol] <=> ADP [cytosol] + Phosphate [cytosol] + H+ [cytosol] + Co2+ [cytosol]

9. calcium transport in/out via proton antiporter, EC 2.A.19.-.-
   Ca2+ [extracellular] + H+ [extracellular] <=> Ca2+ [cytosol] + H+ [cytosol]

10. electrogenic potassium:proton antiport
   K+ [extracellular] + 2 H+ [extracellular] <=> K+ [cytosol] + 2 H+ [cytosol]

11. Light_rxn_1
   2 NADPH [cytosol] + O2 [cytosol] + 14 H+ [cytosol] => 2 H2O [extracellular] + 2 NADP [cytosol] + 12 H+ [extracellular]

12. Mitochondrial thiamine pyrophosphate carrier 1
   TPP [extracellular] <=> TPP [cytosol]

13. glycerophoglycerol transport via diffusion (extracellular to periplasm)
   Glycerophosphoglycerol [extracellular] <=> Glycerophosphoglycerol [cytosol]

14. 3-Methyl-2-oxopentanoate transport, diffusion, mitochondrial
   3MOP [extracellular] <=> 3MOP [cytosol]

15. Light_rxn_2
   3 Phosphate [extracellular] + 3 ADP [cytosol] + 14 H+ [extracellular] <=> 3 H2O [cytosol] + 3 ATP [cytosol] + 11 H+ [cytosol]

16. ADP:ATP exchange
   Phosphate [extracellular] <=> ATP [cytosol] + ADP [cytosol] + Phosphate [cytosol]

17. 3-methyl-2-oxobutanoate transport, diffusion, mitochondrial
   3-Methyl-2-oxobutanoate [extracellular] <=> 3-Methyl-2-oxobutanoate [cytosol]

18. ATP-dependent permease AUS1
   Episterol [extracellular] <=> Episterol [cytosol]

19. Nadh Transport, Glyoxysome
   H+ [extracellular] <=> NADH [cytosol] + H+ [cytosol]

20. Intracellular_FADH2_transport
   FADH2 [extracellular] <=> FADH2 [cytosol]

21. fatty acid peroxisomal transport
   hexacosanoate [extracellular] <=> hexacosanoate [cytosol]

22. magnesium (Mg+2) transport in/out via proton antiport (periplasm)
   2 H+ [extracellular] + Mg [extracellular] <=> 2 H+ [cytosol] + Mg [cytosol]

23. manganese transport in via proton symport, EC 2.A.55.-.-
   Mn2+ [extracellular] + H+ [extracellular] <=> Mn2+ [cytosol] + H+ [cytosol]

24. Trans-Rxnbwi-115362.Ce.Maizeexp.Asn_Asn
   L-Asparagine [extracellular] <=> L-Asparagine [cytosol]

25. L-tyrosine transport via diffusion (extracellular to periplasm)
   L-Tyrosine [extracellular] <=> L-Tyrosine [cytosol]

26. sodium independent glutamine/arginine exchange
   L-Arginine [extracellular] + L-Glutamine [extracellular] <=> L-Arginine [cytosol] + L-Glutamine [cytosol]

27. Cotransport of L-alanine and H+
   2 L-Alanine [extracellular] + 2 H+ [extracellular] <=> 2 L-Alanine [cytosol] + 2 H+ [cytosol]

28. Trans-Rxnbwi-115637.Ce.Maizeexp.Trp_Trp, EC 2.A.3.1.-
   L-Tryptophan [extracellular] + H+ [extracellular] <=> L-Tryptophan [cytosol] + H+ [cytosol]

29. Trans-Rxnbwi-115637.Ce.Maizeexp.Thr_Thr
   H+ [extracellular] + L-Threonine [extracellular] <=> H+ [cytosol] + L-Threonine [cytosol]

30. Trans-Rxnbwi-115637.Ce.Maizeexp.Ile_Ile
   H+ [extracellular] + L-Isoleucine [extracellular] <=> H+ [cytosol] + L-Isoleucine [cytosol]

31. Cotransport of L-glycine and H+
   2 Glycine [extracellular] + 2 H+ [extracellular] <=> 2 Glycine [cytosol] + 2 H+ [cytosol]

32. Cotransport of L-serine and H+
   2 L-Serine [extracellular] + 2 H+ [extracellular] <=> 2 L-Serine [cytosol] + 2 H+ [cytosol]

33. Chloride/Proton Antiport
   2 Cl- [extracellular] + H+ [extracellular] <=> H+ [cytosol] + 2 Cl- [cytosol]

34. Cotransport of L-cysteine and H+
   2 H+ [extracellular] + 2 L-Cysteine [extracellular] <=> 2 H+ [cytosol] + 2 L-Cysteine [cytosol]

35. D-glucose transport via PEP:Pyr PTS (periplasm)
   D-Glucose [extracellular] + Phosphoenolpyruvate [cytosol] => Pyruvate [cytosol] + D-glucose-6-phosphate [cytosol]

36. Cotransport of L-leucine and H+
   2 H+ [extracellular] + 2 L-Leucine [extracellular] <=> 2 H+ [cytosol] + 2 L-Leucine [cytosol]

37. Cotransport of L-phenylalanine and H+
   2 L-Phenylalanine [extracellular] + 2 H+ [extracellular] <=> 2 L-Phenylalanine [cytosol] + 2 H+ [cytosol]

38. L-Lysine Transport Out Via Proton Antiport Reversible
   L-Lysine [extracellular] + H+ [extracellular] <=> L-Lysine [cytosol] + H+ [cytosol]

39. aspartate-glutamate peroxisomal shuttle
   L-Glutamate [extracellular] + L-Aspartate [extracellular] <=> L-Glutamate [cytosol] + L-Aspartate [cytosol]

40. -
   L-Glutamate [extracellular] + L-Proline [extracellular] <=> L-Glutamate [cytosol] + L-Proline [cytosol]

41. Cotransport of L-methionine and H+
   2 L-Methionine [extracellular] + 2 H+ [extracellular] <=> 2 L-Methionine [cytosol] + 2 H+ [cytosol]

42. L-Valine Transport In Via Sodium Symport
   L-Valine [extracellular] + Na+ [extracellular] <=> L-Valine [cytosol] + Na+ [cytosol]